# Cardiolipin Biosynthesis CL(a-13:0/a-25:0/i-19:0/i-13:0) (SMP0045175, PW046079)

Organism: Homo sapiens
Category: Disease

## Description
Cardiolipin (CL) is an important component of the inner mitochondrial membrane where it constitutes about 20% of the total lipid composition. It is essential for the optimal function of numerous enzymes that are involved in mitochondrial energy metabolism. (Wikipedia) Cardiolipin biosynthesis occurs mainly in the mitochondria, but there also exists an alternative synthesis route for CDP-diacylglycerol that takes place in the endoplasmic reticulum. This second route may supplement this pathway. All membrane-localized enzymes are coloured dark green in the image. First, dihydroxyacetone phosphate (or glycerone phosphate) from glycolysis is used by the cytosolic enzyme glycerol-3-phosphate dehydrogenase [NAD(+)] to synthesize sn-glycerol 3-phosphate. Second, the mitochondrial outer membrane enzyme glycerol-3-phosphate acyltransferase esterifies an acyl-group to the sn-1 position of sn-glycerol 3-phosphate to form 1-acyl-sn-glycerol 3-phosphate (lysophosphatidic acid or LPA). Third, the enzyme 1-acyl-sn-glycerol-3-phosphate acyltransferase converts LPA into phosphatidic acid (PA or 1,2-diacyl-sn-glycerol 3-phosphate) by esterifying an acyl-group to the sn-2 position of the glycerol backbone. PA is then transferred to the inner mitochondrial membrane to continue cardiolipin synthesis. Fourth, magnesium-dependent phosphatidate cytidylyltransferase catalyzes the conversion of PA into CDP-diacylglycerol. Fifth, CDP-diacylglycerol--glycerol-3-phosphate 3-phosphatidyltransferase synthesizes phosphatidylglycerophosphate (PGP). Sixth, phosphatidylglycerophosphatase and protein-tyrosine phosphatase dephosphorylates PGP to form phosphatidylglycerol (PG). Last, cardiolipin synthase catalyzes the synthesis of cardiolipin by transferring a phosphatidyl group from a second CDP-diacylglycerol to PG. It requires a divalent metal cation cofactor. Newly synthesized cardiolipins undergo remodeling, a process carried out by the enzyme tafazzin. A mutated tafazzin gene disrupts this post-synthetic remodeling and causes Barth syndrome (BTHS), an X-linked human disease (PMID: 16973164). BTHS patients seem to lack acyl specificity and consequently, many potential cardiolipin species can exist (PMID: 16226238).

## Reactions and transport
1. NADH + Dihydroxyacetone phosphate + Hydrogen Ion => NAD + Glycerol 3-phosphate; enzyme: Glycerol-3-phosphate dehydrogenase [NAD(+)], cytoplasmic (GPD1)
2. Anteisotridecanoyl-CoA + Glycerol 3-phosphate => Coenzyme A + LPA(a-13:0/0:0); enzyme: Glycerol-3-phosphate acyltransferase 1, mitochondrial (GPAM)
3. Anteisopentacosanoyl-CoA + LPA(a-13:0/0:0) => Coenzyme A + PA(a-13:0/a-25:0); enzyme: 1-acyl-sn-glycerol-3-phosphate acyltransferase epsilon (AGPAT5)
4. Cytidine triphosphate + PA(a-13:0/a-25:0) => CDP-DG(a-13:0/a-25:0) + Pyrophosphate; enzyme: Phosphatidate cytidylyltransferase 2 (CDS2); EC 2.7.7.41
5. CDP-DG(a-13:0/a-25:0) + Glycerol 3-phosphate => PGP(a-13:0/a-25:0) + Cytidine monophosphate; enzyme: CDP-diacylglycerol--glycerol-3-phosphate 3-phosphatidyltransferase, mitochondrial (PGS1); EC 2.7.8.5
6. PGP(a-13:0/a-25:0) + Water => PG(a-13:0/a-25:0) + Phosphate; enzyme: Phosphatidylglycerophosphatase and protein-tyrosine phosphatase 1 (PTPMT1)
7. CDP-DG(i-19:0/i-13:0) + PG(a-13:0/a-25:0) => Cytidine monophosphate + CL(a-13:0/a-25:0/i-19:0/i-13:0); enzyme: Cardiolipin synthase (CRLS1)

## Linked pathways
Glycolysis via Dihydroxyacetone phosphate

## Proteins
Phosphatidate cytidylyltransferase 2 (CDS2, O95674); Cardiolipin synthase (CRLS1, Q9UJA2); CDP-diacylglycerol--glycerol-3-phosphate 3-phosphatidyltransferase, mitochondrial (PGS1, Q32NB8); Glycerol-3-phosphate acyltransferase 1, mitochondrial (GPAM, Q9HCL2); Glycerol-3-phosphate dehydrogenase [NAD(+)], cytoplasmic (GPD1, P21695); Phosphatidylglycerophosphatase and protein-tyrosine phosphatase 1 (PTPMT1, Q8WUK0); 1-acyl-sn-glycerol-3-phosphate acyltransferase epsilon (AGPAT5, Q9NUQ2)

## Metabolites
Anteisopentacosanoyl-CoA; Anteisotridecanoyl-CoA; CDP-DG(a-13:0/a-25:0); CDP-DG(i-19:0/i-13:0); CL(a-13:0/a-25:0/i-19:0/i-13:0); Coenzyme A; Cytidine monophosphate; Cytidine triphosphate; Dihydroxyacetone phosphate; Glycerol 3-phosphate; Hydrogen Ion; LPA(a-13:0/0:0); NAD; NADH; PA(a-13:0/a-25:0); PG(a-13:0/a-25:0); PGP(a-13:0/a-25:0); Phosphate; Pyrophosphate; Water

## References
PMID 16678169, PMID 21173190, PMID 22409430, PMID 18238778, PMID 16460752, PMID 24549054, PMID 7772607, PMID 14702039, PMID 17974005